One subsystem of bin3_SPAdes_re-assembly_contigs.fa_assembly.RAST.mdl (vicru93/Community-scale-metabolic-modelling-in-AD), a genome-scale metabolic model of an organism or community that the file does not name: 7 reactions and 19 genes.
The model file names no subsystems; reactions are grouped by the subsystem or pathway that their identifiers have in BiGG, VMH, KEGG or MetaCyc, so a group may be only a fragment of its pathway.

reaction | equation | compartment | EC | gene rule | PMID
Pyruvate:carbon-dioxide ligase (ADP-forming) | ATP + Pyruvate + H2CO3 <-> ADP + Phosphate + Oxaloacetate + H+ | cytosol | 6.4.1.1 | bin3_SPAdes_re-assembly_contigs.fa_assembly.RAST.CDS.2863 and bin3_SPAdes_re-assembly_contigs.fa_assembly.RAST.CDS.2863_mRNA and bin3_SPAdes_re-assembly_contigs.fa_assembly.RAST.CDS.2864 and bin3_SPAdes_re-assembly_contigs.fa_assembly.RAST.CDS.2864_mRNA | -
(S)-malate:NAD+ oxidoreductase | NAD + L-Malate <-> NADH + Oxaloacetate + H+ | cytosol | 1.1.1.299, 1.1.1.37 | bin3_SPAdes_re-assembly_contigs.fa_assembly.RAST.CDS.628 and bin3_SPAdes_re-assembly_contigs.fa_assembly.RAST.CDS.628_mRNA | -
acetyl-CoA:oxaloacetate C-acetyltransferase (thioester-hydrolysing) | H2O + Acetyl-CoA + Oxaloacetate -> CoA + H+ + Citrate | cytosol | 2.3.3.1, 2.3.3.16, 2.3.3.3, 4.1.3.7 | bin3_SPAdes_re-assembly_contigs.fa_assembly.RAST.CDS.3425 and bin3_SPAdes_re-assembly_contigs.fa_assembly.RAST.CDS.3010 and bin3_SPAdes_re-assembly_contigs.fa_assembly.RAST.CDS.3010_mRNA and bin3_SPAdes_re-assembly_contigs.fa_assembly.RAST.CDS.3425_mRNA | -
citrate hydro-lyase (cis-aconitate-forming) | Citrate <-> H2O + cis-Aconitate | cytosol | 4.2.1.3, 4.2.1.4 | bin3_SPAdes_re-assembly_contigs.fa_assembly.RAST.CDS.3009_mRNA and bin3_SPAdes_re-assembly_contigs.fa_assembly.RAST.CDS.3009 and bin3_SPAdes_re-assembly_contigs.fa_assembly.RAST.CDS.556_mRNA and bin3_SPAdes_re-assembly_contigs.fa_assembly.RAST.CDS.556 | -
isocitrate hydro-lyase (cis-aconitate-forming) | Isocitrate <-> H2O + cis-Aconitate | cytosol | 4.2.1.3 | bin3_SPAdes_re-assembly_contigs.fa_assembly.RAST.CDS.3009_mRNA and bin3_SPAdes_re-assembly_contigs.fa_assembly.RAST.CDS.3009 and bin3_SPAdes_re-assembly_contigs.fa_assembly.RAST.CDS.556_mRNA and bin3_SPAdes_re-assembly_contigs.fa_assembly.RAST.CDS.556 | -
(S)-malate hydro-lyase (fumarate-forming) | L-Malate <-> H2O + Fumarate | cytosol | 4.2.1.2 | bin3_SPAdes_re-assembly_contigs.fa_assembly.RAST.CDS.3908 or bin3_SPAdes_re-assembly_contigs.fa_assembly.RAST.CDS.3909 | -
2-oxoglutarate:ferredoxin oxidoreductase (decarboxylating) | CoA + 2-Oxoglutarate + 2 Oxidizedferredoxin -> CO2 + H+ + Succinyl-CoA + 2 Reducedferredoxin | cytosol | 1.2.7.3 | bin3_SPAdes_re-assembly_contigs.fa_assembly.RAST.CDS.2154 and bin3_SPAdes_re-assembly_contigs.fa_assembly.RAST.CDS.3047 and bin3_SPAdes_re-assembly_contigs.fa_assembly.RAST.CDS.3048 | -

Subsystem: Citrate cycle (TCA cycle)